R_reduced_model_CF_WT_P4_Bio143 (LewisLabUCSD/iCHO3K): TRYPTOPHAN METABOLISM
Organism: an organism or community that the file does not name
58 reactions and 66 genes.

1. 3-Hydroxy-L-kynurenine:2-oxoglutarate aminotransferase, EC 2.6.1.7
   2-oxoglutarate + 3-hydroxy-l-kynurenine -> l-glutamate(1-) + 4-(2-amino-3-hydroxyphenyl)-2,4-dioxobutanoate  (mitochondrion)
   Genes: Got2 or LOC100771752 or Kyat3 or Kyat1

2. Spontaneous reaction
   4-(2-amino-3-hydroxyphenyl)-2,4-dioxobutanoate <-> h2o + xanthurenic acid  (mitochondrion)

3. Kynurenine-Oxoglutarate Transaminase
   2-oxoglutarate + 3-hydroxy-l-kynurenine <-> h2o + l-glutamate(1-) + xanthurenic acid  (mitochondrion)
   Genes: Aadat

4. Kynurenine-Oxoglutarate Transaminase
   2-oxoglutarate + l-kynurenine <-> h2o + l-glutamate(1-) + kynurenate  (mitochondrion)
   Genes: Kyat3 or Kyat1

5. 4-(2-Aminophenyl)-2,4-dioxobutanoate dehydratase (mitochondrial)
   4-(2-aminophenyl)-2,4-dioxobutanoate <-> h2o + kynurenate  (mitochondrion)

6. acetyl-CoA C-acetyltransferase, EC 2.3.1.9
   2 acetyl-coa <-> coenzyme a + acetoacetyl-coa  (cytosol)
   Genes: LOC100760000 or LOC103163371

7. acetyl-CoA C-acetyltransferase, mitochondrial
   2 acetyl-coa <-> coenzyme a + acetoacetyl-coa  (mitochondrion)
   Genes: (Hadha and Hadhb) or Acat1 or LOC103163371

8. 3-hydroxyacyl-CoA dehydrogenase (acetoacetyl-CoA) (mitochondria), EC 1.1.1.35
   proton + nicotinamide adenine dinucleotide - reduced + acetoacetyl-coa <-> nicotinamide adenine dinucleotide + (s)-3-hydroxybutanoyl-coa  (mitochondrion)
   Genes: Hsd17b10 or Hadh or (Hadha and Hadhb)

9. 3-hydroxyacyl-CoA dehydratase (3-hydroxybutanoyl-CoA) (mitochondria), EC 4.2.1.150, 4.2.1.17, 4.2.1.55
   (s)-3-hydroxybutanoyl-coa <-> h2o + crotonoyl-coa  (mitochondrion)
   Genes: Auh or (Hadha and Hadhb) or Echs1

10. Glutaryl Coenzyme A: (Acceptor) 2, 3-Oxidoreductase (Decarboxylating)
   proton + ubiquinone-10 + glutaryl coenzyme a <-> co2 + ubiquinol-10 + crotonoyl-coa  (mitochondrion)
   Genes: Gcdh

11. aldehyde dehydrogenase (indole-3-acetaldehyde, NAD), mitochondrial, EC 1.2.1.3
   h2o + nicotinamide adenine dinucleotide + indole 3 acetaldehyde c10h9no -> 2 proton + nicotinamide adenine dinucleotide - reduced + indole 3 acetate c10h8no2  (mitochondrion)
   Genes: Aldh1b1 or Aldh4a1 or Aldh2

12. glutaryl-CoA dehydrogenase (mitochondria), EC 1.3.8.6, 1.3.99.7
   proton + flavin adenine dinucleotide oxidized + glutaryl coenzyme a -> co2 + flavin adenine dinucleotide reduced + crotonoyl-coa  (mitochondrion)
   Genes: Gcdh

13. 3-hydroxyacyl-CoA dehydrogenase (acetoacetyl-CoA) (peroxisome), EC 1.1.1.35
   proton + nicotinamide adenine dinucleotide - reduced + acetoacetyl-coa <-> nicotinamide adenine dinucleotide + (s)-3-hydroxybutanoyl-coa  (peroxisome)
   Genes: Ehhadh or Hsd17b4

14. 3-hydroxyacyl-CoA dehydratase (3-hydroxybutanoyl-CoA) (perioxisome), EC 4.2.1.150, 4.2.1.17, 4.2.1.55
   (s)-3-hydroxybutanoyl-coa <-> h2o + crotonoyl-coa  (peroxisome)
   Genes: Ehhadh or Hsd17b4 or Ech1

15. L-Kynurenine:2-oxoglutarate aminotransferase, mitochondrial, EC 2.6.1.7
   2-oxoglutarate + l-kynurenine -> l-glutamate(1-) + 4-(2-aminophenyl)-2,4-dioxobutanoate  (mitochondrion)
   Genes: Got2 or LOC100771752 or Kyat3 or Kyat1

16. L-Tryptophan decarboxy-lyase, EC 4.1.1.28
   proton + l-tryptophan -> co2 + tryptamine cytosol  (cytosol)
   Genes: Ddc

17. Tryptamine:oxygen oxidoreductase(deaminating)(flavin-containing), EC 1.4.3.21, 1.4.3.22, 1.4.3.4
   h2o + o2 + tryptamine cytosol -> ammonium + hydrogen peroxide + indole 3 acetaldehyde c10h9no  (cytosol)
   Genes: Maob or LOC100763954 or LOC100760815 or Aoc2

18. aldehyde dehydrogenase (indole-3-acetaldehyde, NAD), EC 1.2.1.3
   h2o + nicotinamide adenine dinucleotide + indole 3 acetaldehyde c10h9no -> 2 proton + nicotinamide adenine dinucleotide - reduced + indole 3 acetate c10h8no2  (cytosol)
   Genes: LOC100756470 or LOC100757371 or Aldh7a1 or Aldh1a2 or LOC100757658 or Aldh3b2 or Aldh1a2 or LOC100755596 or LOC100761706 or LOC100768367 or LOC100768654 or Aldh1a2 or Aldh9a1 or Aldh1a3

19. Melatonin:oxygen 2,3-dioxygenase (indole-decyclizing), EC 1.13.11.52
   o2 + melatn c -> formyl-n-acetyl-5-methoxykynurenamine  (cytosol)
   Genes: Ido2 or Ido1

20. RE2439
   4 proton + 3 melatn c + 4 superoxide anion <-> 2 h2o + 3 formyl-n-acetyl-5-methoxykynurenamine  (cytosol)

21. Melatonin:NADP oxidoreductase
   proton + o2 + nicotinamide adenine dinucleotide phosphate - reduced + melatn c -> h2o + nicotinamide adenine dinucleotide phosphate + 6hoxmelatn c  (cytosol)
   Genes: (LOC100753681 or LOC100751269 or LOC100759241 or LOC100755851 or LOC100754177) and Por

22. RE2426
   h2o + melatn c <-> 2 proton + 6hoxmelatn c  (cytosol)

23. RE1711
   nicotinamide adenine dinucleotide phosphate + 5-hydroxytryptophol <-> proton + nicotinamide adenine dinucleotide phosphate - reduced + 5-hydroxyindoleacetaldehyde  (cytosol)

24. 5-Hydroxyindoleacetaldehyde:oxygen oxidoreductase, EC 1.2.3.1
   h2o + o2 + 5-hydroxyindoleacetaldehyde -> proton + hydrogen peroxide + 5-hydroxyindoleacetate  (cytosol)
   Genes: LOC100759157 or LOC100760212 or LOC100765484 or LOC113830655 or LOC100760504

25. 5-Hydroxyindoleacetaldehyde:NAD+ oxidoreductase Tryptophan metabolism EC:1.2.1.3
   h2o + nicotinamide adenine dinucleotide + 5-hydroxyindoleacetaldehyde <-> 2 proton + nicotinamide adenine dinucleotide - reduced + 5-hydroxyindoleacetate  (cytosol)
   Genes: Aldh7a1 or LOC100757658 or Aldh1b1

26. S-Adenosyl-L-Methionine:N-Acetylserotonin O-Methyltransferase, EC 2.1.1.4
   s-adenosyl-l-methionine + 5-hydroxyindoleacetate -> proton + s-adenosyl-l-homocysteine + 5-methoxyindoleacetate  (cytosol)
   Genes: LOC113838540

27. RE1711, EC 1.1.1.1
   nicotinamide adenine dinucleotide + 5-hydroxytryptophol <-> proton + nicotinamide adenine dinucleotide - reduced + 5-hydroxyindoleacetaldehyde  (cytosol)
   Genes: LOC100767633 or LOC100773005 or LOC100756617

28. RE2562
   s-adenosyl-l-methionine + 5-hydroxytryptophol -> proton + s-adenosyl-l-homocysteine + 5-methoxytryptophol  (cytosol)

29. L-Tryptophan,tetrahydrobiopterin:oxygen oxidoreductase (5-hydroxylating)
   o2 + l-tryptophan + tetrahydrobiopterin -> tetrahydrobiopterin-4a-carbinolamine + 5-hydroxy-l-tryptophan  (cytosol)
   Genes: Tph1 or Tph2

30. 5-Hydroxy-L-tryptophan decarboxy-lyase, EC 4.1.1.28
   proton + 5-hydroxy-l-tryptophan -> co2 + serotonin  (cytosol)
   Genes: Ddc

31. 5-Hydroxytryptamine:oxygen oxidoreductase(deaminating)(flavin-containing), EC 1.4.3.21, 1.4.3.22, 1.4.3.4
   h2o + o2 + serotonin -> ammonium + hydrogen peroxide + 5-hydroxyindoleacetaldehyde  (cytosol)
   Genes: LOC100760815 or Maob

32. 5-Hydroxytryptamine:oxygen 2,3-dioxygenase (indole-decyclizing), EC 1.13.11.52
   o2 + serotonin -> formyl-5-hydroxykynurenamine  (cytosol)
   Genes: Ido2 or Ido1

33. 5-Hydroxy-L-tryptophan:oxygen 2,3-dioxygenase (indole-decyclizing), EC 1.13.11.52
   o2 + 5-hydroxy-l-tryptophan -> 5-hydroxy-n-formylkynurenine  (cytosol)
   Genes: Ido2 or Ido1

34. Arylformamidase
   h2o + 5-hydroxy-n-formylkynurenine -> proton + formate + 5-hydroxykynurenine  (cytosol)
   Genes: Afmid

35. 5-Hydroxykynurenamine decarboxy-lyase, EC 4.1.1.28
   proton + 5-hydroxykynurenine -> co2 + 5-hydroxykynurenamine  (cytosol)
   Genes: Ddc

36. 5-Hydroxykynurenamine:oxygen oxidoreductase(deaminating)(flavin-containing), EC 1.4.3.4
   o2 + 5-hydroxykynurenamine -> ammonium + hydrogen peroxide + 4,6-dihydroxyquinoline  (cytosol)
   Genes: LOC100760815 or Maob

37. N-Formylanthranilate amidohydrolase
   h2o + n-formylanthranilate <-> proton + formate + anthranilate  (cytosol)
   Genes: Afmid

38. L-Tryptophan:oxygen 2,3-oxidoreductase (decyclizing), EC 1.13.11.11, 1.13.11.52
   o2 + l-tryptophan -> l formylkynurenine c11h12n2o4  (cytosol)
   Genes: Tdo2 or Ido2 or Ido1

39. N-Formyl-L-kynurenine amidohydrolase, EC 3.5.1.9
   h2o + l formylkynurenine c11h12n2o4 -> proton + formate + l-kynurenine  (cytosol)
   Genes: Afmid

40. kynureninase, EC 3.7.1.3
   h2o + l-kynurenine -> proton + l-alanine + anthranilate  (cytosol)
   Genes: LOC100771448

41. kynurenine 3-monooxygenase, EC 1.14.13.9
   proton + o2 + nicotinamide adenine dinucleotide phosphate - reduced + l-kynurenine -> h2o + nicotinamide adenine dinucleotide phosphate + 3 hydroxy l kynurenine c10h12n2o4  (cytosol)
   Genes: Kmo

42. 3-Hydroxy-L-kynurenine:2-oxoglutarate aminotransferase, EC 2.6.1.7
   2-oxoglutarate + 3 hydroxy l kynurenine c10h12n2o4 -> l-glutamate(1-) + 4-(2-amino-3-hydroxyphenyl)-2,4-dioxobutanoate  (cytosol)
   Genes: Aadat or Kyat1

43. Spontaneous reaction
   4-(2-amino-3-hydroxyphenyl)-2,4-dioxobutanoate <-> h2o + xanthurenic acid  (cytosol)

44. Kynurenine-Oxoglutarate Transaminase
   2-oxoglutarate + 3 hydroxy l kynurenine c10h12n2o4 <-> h2o + l-glutamate(1-) + xanthurenic acid  (cytosol)
   Genes: Kyat1 or Kyat3 or LOC100771752

45. Kynurenine-Oxoglutarate Transaminase
   2-oxoglutarate + l-kynurenine <-> h2o + l-glutamate(1-) + 4-hydroxy-2-quinolinecarboxylic acid  (cytosol)
   Genes: Kyat1 or Kyat3 or LOC100771752

46. 4-(2-Aminophenyl)-2,4-dioxobutanoate dehydratase
   4-(2-aminophenyl)-2,4-dioxobutanoate <-> h2o + 4-hydroxy-2-quinolinecarboxylic acid  (cytosol)

47. 3-Hydroxykynurenamine decarboxy-lyase, EC 4.1.1.-
   proton + 3 hydroxy l kynurenine c10h12n2o4 -> co2 + 3-hydroxykynurenamine  (cytosol)
   Genes: Ddc

48. 3-Hydroxykynurenamine:oxygen oxidoreductase(deaminating)(flavin-containing), EC 1.4.3.4
   o2 + 3-hydroxykynurenamine -> ammonium + hydrogen peroxide + quinoline-4,8-diol  (cytosol)
   Genes: LOC100760815 or Maob

49. 3-Hydroxy-L-kynurenine hydrolase, EC 3.7.1.3
   h2o + 3 hydroxy l kynurenine c10h12n2o4 -> l-alanine + 3 hydroxyanthranilate c7h7no3  (cytosol)
   Genes: LOC100771448

50. 3-hydroxyanthranilate 3,4-dioxygenase, EC 1.13.11.6
   o2 + 3 hydroxyanthranilate c7h7no3 -> proton + 2 amino 3 carboxymuconate semialdehyde c7h6no5  (cytosol)
   Genes: Haao

51. picolinic acid decarboxylase, EC 4.1.1.45
   proton + 2 amino 3 carboxymuconate semialdehyde c7h6no5 -> co2 + 2-aminomuconate 6-semialdehyde  (cytosol)
   Genes: Acmsd

52. 2-Aminomuconate semialdehyde:NAD+ 6-oxidoreductase Tryptophan metabolism EC:1.2.1.32
   h2o + nicotinamide adenine dinucleotide + 2-aminomuconate 6-semialdehyde <-> 2 proton + nicotinamide adenine dinucleotide - reduced + 2-aminomuconate  (cytosol)

53. 2-aminomuconate reductase, EC 1.5.1.-
   proton + h2o + nicotinamide adenine dinucleotide phosphate - reduced + 2-aminomuconate -> ammonium + nicotinamide adenine dinucleotide phosphate + 2 oxoadipate c6h6o5  (cytosol)

54. 2-oxoadipate shuttle (cytosol/mitochondria)
   2-oxoglutarate [mitochondrion] + 2 oxoadipate c6h6o5 [cytosol] <-> 2-oxoglutarate [cytosol] + 2 oxoadipate c6h6o5 [mitochondrion]
   Genes: Slc25a21

55. L-Kynurenine:2-oxoglutarate aminotransferase, EC 2.6.1.7
   2-oxoglutarate + l-kynurenine -> l-glutamate(1-) + 4-(2-aminophenyl)-2,4-dioxobutanoate  (cytosol)
   Genes: Aadat or Kyat1

56. Quinolinate Synthase (Eukaryotic)
   2 amino 3 carboxymuconate semialdehyde c7h6no5 -> proton + h2o + quinolinic acid  (cytosol)

57. L-Formylkynurenine hydrolase, EC 3.7.1.3
   h2o + l formylkynurenine c11h12n2o4 -> proton + l-alanine + n-formylanthranilate  (cytosol)
   Genes: LOC100771448

58. L-Tryptophan oxidase, EC 1.4.3.2
   h2o + o2 + l-tryptophan -> ammonium + hydrogen peroxide + indolepyruvate  (cytosol)
   Genes: LOC100753207 or Il4i1